norspermidine biosynthesis in an organism or community that the file does not name
Subsystem of L_lactis_310 (DriesClose/Validation-PaRMMoSaHN), a genome-scale metabolic model of an organism or community that the file does not name. It holds 3 reactions and 3 genes.

reaction | equation | compartment | EC | gene rule | PMID
ATP:L-aspartate 4-phosphotransferase | ATP + L-Aspartate ⇌ ADP + 4-Phospho-L-aspartate | cytosol | 2.7.2.4 | MAHDIM_04450 | -
L-Aspartate-4-semialdehyde:NADP+ oxidoreductase (phosphorylating) | Phosphate + NADP + L-Aspartate4-semialdehyde ⇌ H+ + NADPH + 4-Phospho-L-aspartate | cytosol | 1.2.1.11 | MAHDIM_09135 | -
L-2,4-diaminobutyrate:2-oxoglutarate 4-aminotransferase | L-Glutamate + L-Aspartate4-semialdehyde ⇌ 2-Oxoglutarate + L-2,4-Diaminobutyrate | cytosol | 2.6.1.76 | MAHDIM_04745 | -